Reactions with no subsystem in Coxiella burnetii (strain RSA 493 / Nine Mile phase I) (part 4 of 4)
Subsystem of Path2Models BMID000000140303, a genome-scale metabolic model of Coxiella burnetii (strain RSA 493 / Nine Mile phase I). It holds 634 reactions and 293 genes.

477. MNXR5103_i, EC 2.7.1.89
   H(+) + thiamine(1+) monophosphate(2-) + ADP ⇌ ATP + thiamine(1+)  (intracellular)

478. MNXR5047_i, EC 3.1.3.2
   H2O + thiamine(1+) monophosphate(2-) ⇌ thiamine(1+) + phosphate  (intracellular)
   Genes: MetaCyc_GJ7S_340_MONOMER or MetaCyc_GJ7S_1643_MONOMER

479. MNXR57101_i, EC 2.7.6.2
   H(+) + AMP + Thiamine diphosphate ⇌ ATP + thiamine(1+)  (intracellular)

480. MNXR64128_i
   4α-formyl-4β-methyl-5α-cholesta-8-en-3β-ol + dioxygen + NADPH ⇌ 4α-carboxy-4β-methyl-5α-cholesta-8-en-3β-ol + H2O + NADP(+)  (intracellular)

481. MNXR64119_i
   H(+) + 4α-hydroxymethyl-4β-methyl-5α-cholesta-8-en-3β-ol + dioxygen + NADPH ⇌ 4α-formyl-4β-methyl-5α-cholesta-8-en-3β-ol + 2 H2O + NADP(+)  (intracellular)

482. MNXR64118_i
   H(+) + dioxygen + 4,4-dimethyl-5α-cholesta-8-en-3-β-ol + NADPH ⇌ 4α-hydroxymethyl-4β-methyl-5α-cholesta-8-en-3β-ol + H2O + NADP(+)  (intracellular)

483. MNXR10061_i, EC 1.3.1.70
   H(+) + NADPH + 4,4-dimethyl-5-α-cholesta-8,14-dien-3-β-ol ⇌ NADP(+) + 4,4-dimethyl-5α-cholesta-8-en-3-β-ol  (intracellular)

484. N-ethylglycine:oxygen oxidoreductase (deaminating) (MNXR8030_i), EC 1.4.3.19
   H2O + N-ethylglycine zwitterion + dioxygen ⇌ hydrogen peroxide + glyoxylate + ethylamine  (intracellular)
   Genes: MetaCyc_GJ7S_336_MONOMER
   KEGG R05863

485. MNXR3074_i, EC 4.1.3.1
   D-threo-isocitrate(3-) ⇌ succinate(2-) + glyoxylate  (intracellular)

486. sarcosine:oxygen oxidoreductase (deaminating) (MNXR8029_i), EC 1.4.3.19
   H2O + sarcosine + dioxygen ⇌ hydrogen peroxide + methylammonium + glyoxylate  (intracellular)
   Genes: MetaCyc_GJ7S_336_MONOMER
   KEGG R05862

487. MNXR62931_i, EC 1.4.3.19
   H(+) + 2-iminoacetate + H2O ⇌ NH4(+) + glyoxylate  (intracellular)

488. MNXR64187_i, EC 6.2.1.5
   ADP + phosphate + succinyl-CoA ⇌ CoA + succinate(2-) + ATP  (intracellular)
   Genes: MetaCyc_GJ7S_1384_MONOMER or MetaCyc_GJ7S_1385_MONOMER

489. MNXR52112_i, EC 1.3.5.4
   succinate(2-) + a menaquinone ⇌ a menaquinol + fumarate(2-)  (intracellular)

490. MNXR63934_i, EC 1.3.5.3
   protoporphyrinogen(2-) + 3 a menaquinone ⇌ 3 a menaquinol + Protoporphyrin  (intracellular)

491. MNXR22261_i, EC 1.4.3.19
   H(+) + 2-iminoacetate + hydrogen peroxide ⇌ glycine + dioxygen  (intracellular)
   Genes: MetaCyc_GJ7S_336_MONOMER

492. MNXR63160_i, EC 3.4.11.2
   H2O + 4-hydroxy-2-nonenal-[Cys-Gly] conjugate ⇌ glycine + 4-hydroxy-2-nonenal-[L-Cys] conjugate  (intracellular)
   Genes: MetaCyc_GJ7S_343_MONOMER

493. MNXR36124_i, EC 3.4.11.2
   S-alkyl-L-cysteine + glycine ⇌ a [Cys-Gly]-S-conjugate + H2O  (intracellular)
   Genes: MetaCyc_GJ7S_343_MONOMER

494. MNXR6043_i, EC 2.1.1.107
   S-adenosyl-L-homocysteine + precorrin-2(7-) ⇌ S-adenosyl-L-methionine + precorrin-1(8-)  (intracellular)
   Genes: MetaCyc_GJ7S_2046_MONOMER

495. S-adenosyl-L-methionine:uroporphyrinogen-III C-methyltransferase (MNXR5475_i), EC 2.1.1.107
   H(+) + S-adenosyl-L-homocysteine + precorrin-1(8-) ⇌ S-adenosyl-L-methionine + uroporphyrinogen III(8-)  (intracellular)
   Genes: MetaCyc_GJ7S_2046_MONOMER
   KEGG R07237

496. MNXR5286_i, EC 2.1.1.107
   H(+) + 2 S-adenosyl-L-homocysteine + precorrin-2(7-) ⇌ 2 S-adenosyl-L-methionine + uroporphyrinogen III(8-)  (intracellular)
   Genes: MetaCyc_GJ7S_2046_MONOMER

497. MNXR35271_i, EC 2.1.1.64
   H(+) + S-adenosyl-L-homocysteine + ubiquinol-9 ⇌ S-adenosyl-L-methionine + 3-demethylubiquinol-9  (intracellular)
   Genes: MetaCyc_GJ7S_354_MONOMER

498. MNXR23718_i, EC 2.1.1.64
   H(+) + ubiquinol-7 + S-adenosyl-L-homocysteine ⇌ S-adenosyl-L-methionine + 3-demethylubiquinol-7  (intracellular)
   Genes: MetaCyc_GJ7S_354_MONOMER

499. MNXR1632_i, EC 2.1.1.64
   H(+) + S-adenosyl-L-homocysteine + ubiquinol-8 ⇌ S-adenosyl-L-methionine + 3-demethylubiquinol-8  (intracellular)

500. MNXR13760_i, EC 2.1.1.64
   H(+) + S-adenosyl-L-homocysteine + ubiquinol-6 ⇌ S-adenosyl-L-methionine + 3-demethylubiquinol-6  (intracellular)
   Genes: MetaCyc_GJ7S_354_MONOMER

501. MNXR23725_i, EC 2.1.1.64
   H(+) + S-adenosyl-L-homocysteine + ubiquinol-10 ⇌ S-adenosyl-L-methionine + 3-demethylubiquinol-10  (intracellular)

502. MNXR61739_i, EC 3.4.11.1, 3.4.11.14, 3.4.11.16, 3.4.11.9, 3.4.16.5, 3.4.17.1, 3.4.17.18, 3.4.17.19
   H2O + a peptide ⇌ an L-amino acid + a peptide  (intracellular)
   Genes: MetaCyc_GJ7S_75_MONOMER or MetaCyc_GJ7S_576_MONOMER

503. MNXR61783_i, EC 3.4.21.83, 3.4.24.16, 3.4.24.70
   oligopeptide ⇌ a peptide  (intracellular)
   Genes: MetaCyc_GJ7S_42_MONOMER or MetaCyc_GJ7S_357_MONOMER or MetaCyc_GJ7S_1455_MONOMER

504. MNXR61742_i, EC 3.4.11.15, 3.4.11.20, 3.4.11.21, 3.4.11.3, 3.4.11.6, 3.4.18.1, 3.4.21.-, 3.4.21.1, 3.4.21.10, 3.4.21.100, 3.4.21.102, 3.4.21.103, 3.4.21.106, 3.4.21.107, 3.4.21.108, 3.4.21.109, 3.4.21.112, 3.4.21.117, 3.4.21.118, 3.4.21.12, 3.4.21.19, 3.4.21.2, 3.4.21.20, 3.4.21.25, 3.4.21.26, 3.4.21.3, 3.4.21.34, 3.4.21.35, 3.4.21.36, 3.4.21.37, 3.4.21.39, 3.4.21.4, 3.4.21.48, 3.4.21.49, 3.4.21.50, 3.4.21.53, 3.4.21.57, 3.4.21.59, 3.4.21.61, 3.4.21.62, 3.4.21.63, 3.4.21.64, 3.4.21.65, 3.4.21.66, 3.4.21.67, 3.4.21.70, 3.4.21.71, 3.4.21.76, 3.4.21.78, 3.4.21.79, 3.4.21.80, 3.4.21.81, 3.4.21.82, 3.4.21.90, 3.4.21.91, 3.4.21.92, 3.4.21.93, 3.4.21.94, 3.4.21.96, 3.4.21.97, 3.4.21.99, 3.4.22.1, 3.4.22.10, 3.4.22.15, 3.4.22.16, 3.4.22.2, 3.4.22.25, 3.4.22.27, 3.4.22.3, 3.4.22.30, 3.4.22.31, 3.4.22.32, 3.4.22.33, 3.4.22.34, 3.4.22.35, 3.4.22.37, 3.4.22.38, 3.4.22.39, 3.4.22.41, 3.4.22.42, 3.4.22.43, 3.4.22.44, 3.4.22.46, 3.4.22.47, 3.4.22.48, 3.4.22.50, 3.4.22.51, 3.4.22.52, 3.4.22.6, 3.4.22.67, 3.4.22.7, 3.4.22.8, 3.4.23.1, 3.4.23.12, 3.4.23.16, 3.4.23.18, 3.4.23.19, 3.4.23.2, 3.4.23.20, 3.4.23.21, 3.4.23.22, 3.4.23.23, 3.4.23.24, 3.4.23.25, 3.4.23.26, 3.4.23.28, 3.4.23.29, 3.4.23.3, 3.4.23.30, 3.4.23.31, 3.4.23.32, 3.4.23.34, 3.4.23.40, 3.4.23.41, 3.4.23.42, 3.4.23.44, 3.4.23.47, 3.4.23.49, 3.4.23.5, 3.4.24.1, 3.4.24.11, 3.4.24.12, 3.4.24.15, 3.4.24.17, 3.4.24.18, 3.4.24.20, 3.4.24.21, 3.4.24.22, 3.4.24.23, 3.4.24.24, 3.4.24.25, 3.4.24.26, 3.4.24.27, 3.4.24.28, 3.4.24.29, 3.4.24.30, 3.4.24.31, 3.4.24.33, 3.4.24.34, 3.4.24.35, 3.4.24.36, 3.4.24.37, 3.4.24.38, 3.4.24.39, 3.4.24.40, 3.4.24.41, 3.4.24.42, 3.4.24.43, 3.4.24.44, 3.4.24.45, 3.4.24.46, 3.4.24.47, 3.4.24.48, 3.4.24.49, 3.4.24.50, 3.4.24.51, 3.4.24.52, 3.4.24.53, 3.4.24.54, 3.4.24.6, 3.4.24.60, 3.4.24.61, 3.4.24.62, 3.4.24.63, 3.4.24.65, 3.4.24.66, 3.4.24.67, 3.4.24.69, 3.4.24.72, 3.4.24.73, 3.4.24.74, 3.4.24.78, 3.4.24.81, 3.4.24.83, 3.4.24.85, 3.4.25.1, 5.3.4.1
   protein polypeptide chain ⇌ a peptide  (intracellular)
   Genes: MetaCyc_GJ7S_1519_MONOMER or MetaCyc_GJ7S_357_MONOMER or MetaCyc_GJ7S_1455_MONOMER or MetaCyc_GJ7S_753_MONOMER or MetaCyc_GJ7S_737_MONOMER or MetaCyc_GJ7S_735_MONOMER

505. MNXR61786_i, EC 3.4.21.89
   H2O + a peptide with a leader sequence ⇌ a leader sequence + a peptide  (intracellular)
   Genes: MetaCyc_GJ7S_1094_MONOMER or MetaCyc_GJ7S_1489_MONOMER

506. MNXR61809_i, EC 3.4.24.57
   H2O + a O-sialoglycoprotein ⇌ a peptide  (intracellular)
   Genes: MetaCyc_GJ7S_1227_MONOMER

507. MNXR61806_i, EC 3.4.24.32, 3.5.1.28
   H2O + peptidoglycan ⇌ N-acetylmuramate + a peptide  (intracellular)
   Genes: MetaCyc_GJ7S_379_MONOMER or MetaCyc_GJ7S_1077_MONOMER

508. MNXR61807_i, EC 3.4.24.-, 3.4.24.55, 3.4.24.76, 3.4.24.77
   H2O + protein polypeptide chain ⇌ a peptide  (intracellular)
   Genes: MetaCyc_GJ7S_357_MONOMER or MetaCyc_GJ7S_1455_MONOMER

509. MNXR64198_i
   thioredoxin ⇌ thioredoxin disulfide + 2 e(-)  (intracellular)

510. MNXR61487_i, EC 2.1.1.63
   a DNA containing 6-O-methylguanine + peptidyl-cysteine ⇌ DNA (without 6-O-methylguanine) + a protein-S-methyl-L-cysteine  (intracellular)
   Genes: MetaCyc_GJ7S_439_MONOMER

511. MNXR62085_i, EC 2.4.2.29
   H(+) + queuine + a guanine34 in tRNA ⇌ guanine + queuosine at position 34 of a tRNA  (intracellular)
   Genes: MetaCyc_GJ7S_1063_MONOMER

512. MNXR49556_i
   an epoxyqueuosine34 in tRNA ⇌ queuosine at position 34 of a tRNA  (intracellular)

513. MNXR24137_i, EC 3.2.2.27
   uracil + an AP(apurinic or apyrimidinic) site created by glycosylic bond cleavage ⇌ a DNA with uracil  (intracellular)
   Genes: MetaCyc_GJ7S_981_MONOMER

514. MNXR14429_i, EC 3.1.3.2, 3.6.1.29, 3.6.1.5
   H(+) + 2 H(+) + UMP(2-) + 2 phosphate ⇌ UTP (3-) + 2 H2O  (intracellular)

515. MNXR21181_i
   4 H2O + 2 a peptidoglycan dimer (mycobacteria) ⇌ H(+) + a peptidoglycan with L,D cross-links (mycobacteria) + 4 D-alanine zwitterion + ω, mono-trans,octa-cis-decaprenyl diphosphate  (intracellular)

516. MNXR61525_i, EC 2.4.1.129
   undecaprenyldiphosphonato-N-acetyl-(N-acetylglucosaminyl)muramoyl-L-alanyl-gamma-D-glutamyl-L-lysyl-D-alanyl-D-alanine + peptidoglycan ⇌ peptidoglycan + Undecaprenyl diphosphate  (intracellular)

517. MNXR61699_i, EC 3.2.1.17
   H2O + peptidoglycan ⇌ N-acetyl-D-glucosamine + a peptidoglycan with cleaved N-acetyl-glucosamine  (intracellular)
   Genes: MetaCyc_GJ7S_1022_MONOMER

518. MNXR62645_i, EC 3.2.1.52
   H2O + beta-D-GlcpNAc-(1->4)-beta-D-GlcpNAc-(1->4)-beta-D-GlcpNAc ⇌ N-acetyl-D-glucosamine + N,N'-diacetylchitobiose  (intracellular)
   Genes: MetaCyc_GJ7S_1069_MONOMER

519. MNXR63920_i, EC 2.4.1.129
   H(+) + a peptidoglycan dimer (meso-diaminopimelate containing) + Undecaprenyl diphosphate ⇌ 2 N-acetylmuramoyl-L-alanyl-D-glutamyl-meso-2,6-diaminopimelyl-D-alanyl-D-alanine-diphosphoundecaprenyl-N-acetylglucosamine  (intracellular)

520. MNXR61613_i, EC 2.7.3.9
   pyruvate + 3'-phospho-L-histidine ⇌ a [protein]-L-histidine + phosphoenolpyruvate  (intracellular)
   Genes: MetaCyc_GJ7S_1530_MONOMER

521. MNXR20332_i, EC 5.3.3.8
   a cis-3-enoyl-CoA ⇌ a trans-2-enoyl-CoA  (intracellular)

522. Formyl-L-methionyl peptide amidohydrolase (MNXR7342_i), EC 3.5.1.88
   H2O + formyl-L-methionyl peptide ⇌ H(+) + formate + methionyl peptide  (intracellular)
   Genes: MetaCyc_GJ7S_984_MONOMER or MetaCyc_GJ7S_1855_MONOMER
   KEGG R05635

523. R07465 (MNXR17319_i)
   2-iminoacetate + C15815 + L-tyrosine zwitterion ⇌ 4-methyl-5-(2-phosphonatooxyethyl)thiazole(2-)  (intracellular)
   Genes: thiG [CBU_0333]
   KEGG R07465

524. R07464 (MNXR17318_i)
   4-methyl-5-(2-phosphonatooxyethyl)thiazole(2-) ⇌ C15815 + 1-deoxy-D-xylulose 5-phosphate(2-) + L-tyrosine zwitterion  (intracellular)
   Genes: thiG [CBU_0333]
   KEGG R07464

525. MNXR9881_i, EC 3.6.1.5
   2 H2O + CTP(3-) ⇌ H(+) + 2 H(+) + CMP + 2 phosphate  (intracellular)

526. MNXR22144_i, EC 3.1.1.32
   H2O + 1-palmitoyl-2-linoleoyl-phosphatidylcholine ⇌ H(+) + palmitate + 2-18:2(9Z,12Z)-lysophosphatidylcholine  (intracellular)

527. MNXR61980_i, EC 2.3.1.46
   CoA + O-succinyl-L-homoserinate(1-) ⇌ L-homoserine zwitterion + succinyl-CoA  (intracellular)

528. MNXR64196_i, EC 2.3.1.117
   H2O + (S)-2,3,4,5-tetrahydrodipicolinate(2-) + succinyl-CoA ⇌ CoA + L-2-succinylamino-6-oxoheptanedioate(3-)  (intracellular)
   Genes: MetaCyc_GJ7S_662_MONOMER

529. MNXR61879_i, EC 2.3.1.109
   H(+) + CoA + N(2)-(3-carboxylatopropionyl)-L-arginine(1-) ⇌ L-argininium(1+) + succinyl-CoA  (intracellular)

530. MNXR22800_i
   2 a biotinylated [BCCP monomer] ⇌ a biotinylated [BCCP dimer]  (intracellular)

531. MNXR4863_i
   H(+) + H2O + 2-(sulfomethyl)thiazolidine-4-carboxylate ⇌ sulfoacetaldehyde + L-cysteine zwitterion  (intracellular)

532. MNXR23192_i
   H(+) + HSO(3)(-) ⇌ HSO(3)(-)  (intracellular)

533. citrate hydroxymutase (MNXR30608_i), EC 4.2.1.3
   isocitrate(3-) ⇌ citrate  (intracellular)
   Genes: acnA [CBU_1720]
   KEGG R01324

534. MNXR63182_i, EC 3.1.2.4
   H2O + 3-hydroxy-isobutyryl-CoA ⇌ H(+) + CoA + 3-hydroxy-2-isobutyrate  (intracellular)
   Genes: MetaCyc_GJ7S_1833_MONOMER

535. 3-Hydroxy-2-methylpropanoyl-CoA hydrolase (MNXR5724_i), EC 3.1.2.4
   H(+) + CoA + 3-hydroxy-2-isobutyrate ⇌ 3-hydroxy-2-methylpropanoyl-CoA(4-) + H2O  (intracellular)
   KEGG R03352

536. MNXR62029_i, EC 4.2.1.17
   H2O + methylacrylyl-CoA ⇌ 3-hydroxy-2-methylpropanoyl-CoA(4-)  (intracellular)
   Genes: MetaCyc_GJ7S_170_MONOMER

537. MNXR61873_i, EC 3.1.1.29
   H2O + N-substituted aminoacyl-tRNA ⇌ an N-substituted amino acid + polynucleotide  (intracellular)
   Genes: MetaCyc_GJ7S_1815_MONOMER

538. MNXR63853_i
   polynucleotide ⇌ tRNA containing 5,6-dihydrouridine  (intracellular)
   Genes: MetaCyc_GJ7S_895_MONOMER

539. MNXR62606_i, EC 3.1.1.29
   H2O + Asn-tRNA(Asn) ⇌ 2 H(+) + L-asparagine zwitterion + tRNA(Asn)  (intracellular)
   Genes: MetaCyc_GJ7S_1815_MONOMER

540. Acyl-CoA hydrolase (MNXR10704_i), EC 3.1.2.18, 3.1.2.19, 3.1.2.20
   H2O + acyl-CoA ⇌ H(+) + CoA + fatty acid anion  (intracellular)
   Genes: MetaCyc_GJ7S_1255_MONOMER or MetaCyc_GJ7S_1769_MONOMER
   KEGG R00383

541. N-Acyl-L-aspartate amidohydrolase (MNXR54127_i), EC 3.5.1.15
   H2O + N-acyl-L-aspartic acid ⇌ L-aspartate(1-) + fatty acid anion  (intracellular)
   Genes: MetaCyc_GJ7S_1582_MONOMER
   KEGG R00546

542. Acyl phosphate phosphohydrolase (MNXR6741_i), EC 3.6.1.7
   H(+) + fatty acid anion + phosphate ⇌ acyl monophosphate + H2O  (intracellular)
   Genes: MetaCyc_GJ7S_1968_MONOMER
   KEGG R00539

543. MNXR2316_i, EC 6.3.3.2
   (6R)-5,10-methenyltetrahydrofolate + ADP + phosphate ⇌ (6S)-5-formyltetrahydrofolate(2-) + ATP  (intracellular)
   Genes: MetaCyc_GJ7S_69_MONOMER

544. fluoroacetaldehyde:L-threonine aldehydetransferase (MNXR8202_i), EC 2.2.1.8
   4-fluoro-L-threonine zwitterion + acetaldehyde ⇌ L-threonine zwitterion + fluoroacetaldehyde  (intracellular)
   KEGG R07247

545. MNXR56429_i, EC 3.1.3.3
   H(+) + serine zwitterion + phosphate ⇌ H(+) + O-phosphonatooxyserine(2-) + H2O  (intracellular)
   Genes: MetaCyc_GJ7S_1704_MONOMER

546. MNXR20028_i, EC 4.2.99.18
   a 3'-terminal unsaturated sugar + a 5'-phosphopolynucleotide ⇌ a DNA containing abasic site  (intracellular)
   Genes: MetaCyc_GJ7S_1668_MONOMER

547. MNXR24138_i, EC 4.2.99.18
   a DNA containing a apyrimidinic site ⇌ a damaged DNA pyrimidine  (intracellular)
   Genes: MetaCyc_GJ7S_1668_MONOMER

548. MNXR21667_i, EC 2.4.2.1
   5'-chloro-5'-deoxyadenosine + phosphate ⇌ 5-chloro-5-deoxyribose 1-phosphate + adenine  (intracellular)
   Genes: MetaCyc_GJ7S_18_MONOMER

549. MNXR21687_i, EC 2.4.2.1
   5'-deoxy-5'-fluoroadenosine + phosphate ⇌ 5-fluoro-5-deoxy-D-ribose-1-phosphate + adenine  (intracellular)
   Genes: MetaCyc_GJ7S_18_MONOMER

550. MNXR37677_i, EC 2.4.2.1
   purine ribonucleoside + arsenate(2-) ⇌ ribose-1-arsenate + purine nucleobase  (intracellular)
   Genes: MetaCyc_GJ7S_18_MONOMER

551. RXN-14029
   a purine 2'-deoxyribonucleoside: + phosphate ⇌ purine nucleobase + 2-deoxy-alpha-D-ribose 1-phosphate(2-)  (intracellular)
   Genes: MetaCyc_GJ7S_18_MONOMER

552. MNXR37237_i, EC 2.4.2.1
   purine ribonucleoside + phosphate ⇌ alpha-D-ribose 1-phosphate(2-) + purine nucleobase  (intracellular)
   Genes: MetaCyc_GJ7S_18_MONOMER

553. MNXR19655_i, EC 3.1.22.4
   DNA combined with exogenous DNA to form a recombinational junction ⇌ resolution of recombinational junction formation of two intact strands  (intracellular)
   Genes: MetaCyc_GJ7S_1546_MONOMER

554. MNXR55552_i, EC 2.7.6.5
   H(+) + guanosine 3',5'-bis(diphosphate) + AMP ⇌ ATP + GDP(2-)  (intracellular)
   Genes: MetaCyc_GJ7S_310_MONOMER or MetaCyc_GJ7S_1363_MONOMER

555. MNXR63988_i, EC 1.17.4.-
   H2O + dGDP + an oxidized NrdH glutaredoxin-like protein ⇌ GDP(2-) + a reduced NrdH glutaredoxin-like protein  (intracellular)

556. MNXR62119_i, EC 1.17.4.-
   CDP + an oxidized NrdH glutaredoxin-like protein ⇌ H2O + dCDP + a reduced NrdH glutaredoxin-like protein  (intracellular)

557. MNXR63986_i, EC 1.17.4.-
   UDP + a reduced NrdH glutaredoxin-like protein ⇌ H2O + dUDP + an oxidized NrdH glutaredoxin-like protein  (intracellular)

558. MNXR63987_i, EC 1.17.4.-
   H2O + dADP + an oxidized NrdH glutaredoxin-like protein ⇌ ADP + a reduced NrdH glutaredoxin-like protein  (intracellular)

559. (S)-4-Hydroxymandelate racemase (MNXR15580_i), EC 5.1.2.2
   (S)-4-hydroxymandelate ⇌ (R)-4-hydroxymandelate  (intracellular)
   Genes: MetaCyc_GJ7S_1262_MONOMER
   KEGG R04161

560. RXN-14026
   CMP + H2O ⇌ cytidine + phosphate  (intracellular)
   Genes: MetaCyc_GJ7S_1220_MONOMER

561. MNXR32942_i, EC 5.3.1.5
   aldehydo-D-xylose ⇌ D-xylulose  (intracellular)

562. MNXR5372_i, EC 2.7.1.17
   H(+) + D-xylulose 5-phosphate(2-) + ADP ⇌ ATP + D-xylulose  (intracellular)
   Genes: MetaCyc_GJ7S_351_MONOMER

563. MNXR61929_i, EC 4.1.99.3
   cyclobutadipyrimidine ⇌ DNA-Adjacent-Pyrimidines  (intracellular)
   Genes: MetaCyc_GJ7S_1162_MONOMER

564. MNXR37344_i, EC 3.1.3.25
   H2O + myo-inositol monophosphate ⇌ myo-inositol + phosphate  (intracellular)
   Genes: MetaCyc_GJ7S_601_MONOMER or MetaCyc_GJ7S_699_MONOMER or MetaCyc_GJ7S_1122_MONOMER

565. MNXR58022_i, EC 3.1.3.25
   H2O + 1D-myo-inositol 6-phosphate(2-) ⇌ myo-inositol + phosphate  (intracellular)

566. MNXR62244_i, EC 3.1.3.25
   myo-inositol + phosphate ⇌ 1D-myo-inositol (5)-monophosphate + H2O  (intracellular)

567. MNXR63326_i
   H2O + 1D-myo-inositol (2) monophosphate ⇌ myo-inositol + phosphate  (intracellular)

568. MNXR20037_i, EC 5.3.3.14
   a cis-Δ3-decenoyl-[acp] ⇌ a trans-Δ2-decenoyl-[acp]  (intracellular)

569. MNXR24228_i, EC 3.5.1.28
   GlcNAc-1,6-anhMurNAc-L-Ala-γ-D-Glu-DAP-D-Ala + H2O ⇌ N-acetyl-β-D-glucosamine(anhydrous)-N-acetylmuramate + L-alanyl-gamma-D-glutamyl-meso-diaminopimelate-D-alanine  (intracellular)
   Genes: MetaCyc_GJ7S_379_MONOMER or MetaCyc_GJ7S_1077_MONOMER

570. MNXR63890_i, EC 3.2.1.52
   N-acetyl-beta-D-glucosamine + 1,6-anhydro-N-acetyl-beta-muramate ⇌ N-acetyl-β-D-glucosamine(anhydrous)-N-acetylmuramate + H2O  (intracellular)
   Genes: MetaCyc_GJ7S_1069_MONOMER

571. MNXR62415_i, EC 3.2.1.52
   H2O + an N-acetyl-D-galactosalaminyl-[glycoprotein] ⇌ Polysaccharide + N-acetyl-beta-D-galactosamine  (intracellular)
   Genes: MetaCyc_GJ7S_1069_MONOMER

572. MNXR61712_i, EC 3.2.1.52
   an N-acetyl-β-D-hexosaminide + H2O ⇌ an N-acetyl-β-D-hexosamine + A  (intracellular)
   Genes: MetaCyc_GJ7S_1069_MONOMER

573. MNXR24206_i, EC 2.7.7.-
   an insertion sequence element IS30 ⇌ an insertion sequence IS30 with integrated transposon  (intracellular)
   Genes: MetaCyc_GJ7S_1205_MONOMER or MetaCyc_GJ7S_1551_MONOMER or MetaCyc_GJ7S_1571_MONOMER or MetaCyc_GJ7S_1614_MONOMER or MetaCyc_GJ7S_1671_MONOMER or MetaCyc_GJ7S_1689_MONOMER or MetaCyc_GJ7S_1732_MONOMER or MetaCyc_GJ7S_1873_MONOMER or MetaCyc_GJ7S_1936_MONOMER or MetaCyc_GJ7S_1962_MONOMER

574. D-glycero-beta-D-manno-heptose-7-phosphate aldose-ketose-isomerase (MNXR19002_i), EC 5.3.1.28
   sedoheptulose 7-phosphate(2-) ⇌ D-glycero-D-manno-heptose 7-phosphate  (intracellular)
   Genes: MetaCyc_GJ7S_1717_MONOMER
   KEGG R09768

575. MNXR58824_i, EC 2.7.1.167
   H(+) + D-glycero-beta-D-manno-heptose 1,7-bisphosphate + ADP ⇌ D-glycero-D-manno-heptose 7-phosphate + ATP  (intracellular)
   Genes: MetaCyc_GJ7S_1629_MONOMER

576. MNXR24324_i, EC 3.1.13.1
   AMP + RNase II substrate with no poly-A tail ⇌ RNase II poly-A substrate mRNA  (intracellular)
   Genes: MetaCyc_GJ7S_483_MONOMER or MetaCyc_GJ7S_1676_MONOMER

577. MNXR63873_i, EC 2.7.7.-
   single-stranded DNA ⇌ a short RNA Segment  (intracellular)
   Genes: MetaCyc_GJ7S_1574_MONOMER

578. MNXR24217_i, EC 3.2.1.-
   a peptidoglycan polymer ⇌ a peptidoglycan polymer with GlcNAc end + a peptidoglycan polymer with 1,6-anhydromuropeptide end  (intracellular)
   Genes: MetaCyc_GJ7S_551_MONOMER or MetaCyc_GJ7S_916_MONOMER or MetaCyc_GJ7S_1102_MONOMER

579. MNXR24190_i, EC 6.5.1.-
   a 3' half-tRNA molecule with a hydroxyl on its 5' end ⇌ a ligated tRNA  (intracellular)
   Genes: MetaCyc_GJ7S_1057_MONOMER

580. MNXR24194_i, EC 5.99.1.-
   a DNA segment ⇌ a DNA segment in reverse orientation  (intracellular)
   Genes: MetaCyc_GJ7S_1046_MONOMER

581. MNXR20792_i
   (S)-4,5-dihydroxypentane-2,3-dione ⇌ (2S,4S)-2-methyl-2,4-dihydroxydihydrofuran-3-one  (intracellular)

582. MNXR20794_i
   H2O + (2S,4S)-2-methyl-2,4-dihydroxydihydrofuran-3-one ⇌ (2S,4S)-2-methyl-2,3,3,4-tetrahydroxytetrahydrofuran  (intracellular)

583. MNXR63002_i
   2-Hydroxy-2,4-pentadienoate ⇌ (3Z)-2-oxopent-3-enoate  (intracellular)

584. MNXR62124_i
   (S)-4,5-dihydroxypentane-2,3-dione ⇌ (2R,4S)-2-methyl-2,4-dihydroxydihydrofuran-3-one  (intracellular)

585. MNXR62125_i
   H2O + (2R,4S)-2-methyl-2,4-dihydroxydihydrofuran-3-one ⇌ (2R,4S)-2-methyltetrahydrofuran-2,3,3,4-tetrol  (intracellular)

586. R07408 (MNXR8758_i), EC 1.4.3.10, 1.5.99.6, 2.6.1.82
   1-pyrroline + H2O ⇌ 4-ammoniobutanal  (intracellular)
   KEGG R07408

587. MNXR63871_i
   ADP + single-stranded DNA + phosphate ⇌ a supercoiled duplex DNA + ATP  (intracellular)
   Genes: MetaCyc_GJ7S_312_MONOMER or MetaCyc_GJ7S_469_MONOMER or MetaCyc_GJ7S_862_MONOMER

588. MNXR61974_i, EC 2.5.1.18
   H(+) + 2,4-dinitrophenyl-S-glutathione + Cl(-) ⇌ 1-chloro-2,4-dinitrobenzene + glutathione  (intracellular)
   Genes: MetaCyc_GJ7S_815_MONOMER

589. MNXR63158_i, EC 2.5.1.18
   glutathione + 4-hydroxynon-2-enal ⇌ 4-hydroxy-2-nonenal-glutathione conjugate  (intracellular)
   Genes: MetaCyc_GJ7S_815_MONOMER

590. MNXR20437_i, EC 2.5.1.18
   glutathione + RX ⇌ HX + a glutathione-toxin conjugate  (intracellular)
   Genes: MetaCyc_GJ7S_815_MONOMER

591. S-(2-Hydroxyacyl)glutathione hydrolase (MNXR59599_i), EC 3.1.2.6
   H2O + S-(2-hydroxyacyl)glutathione ⇌ glutathione + 2-hydroxy carboxylate  (intracellular)
   Genes: MetaCyc_GJ7S_321_MONOMER
   KEGG R04090

592. beta-Lactamhydrolase (MNXR37040_i), EC 3.5.2.6
   beta-lactam + H2O ⇌ a substituted β-amino acid  (intracellular)
   Genes: MetaCyc_GJ7S_805_MONOMER
   KEGG R03743

593. ATP:protein phosphotransferase (MNXR59119_i), EC 2.7.1.13, 2.7.11.1, 2.7.11.10, 2.7.11.11, 2.7.11.12, 2.7.11.13, 2.7.11.17, 2.7.11.21, 2.7.11.22, 2.7.11.24, 2.7.11.25, 2.7.11.30, 2.7.11.8, 2.7.11.9, 2.7.12.1, 2.7.12.2
   ATP + protein polypeptide chain ⇌ a phosphoprotein + ADP  (intracellular)
   Genes: MetaCyc_GJ7S_175_MONOMER or MetaCyc_GJ7S_741_MONOMER
   KEGG R00162

594. D-arabinose-5-phosphate aldose-ketose-isomerase (MNXR300_i), EC 5.3.1.13
   D-arabinose 5-phosphate ⇌ D-ribulose 5-phosphate(2-)  (intracellular)
   Genes: MetaCyc_GJ7S_747_MONOMER
   KEGG R01530

595. MNXR8754_i, EC 5.1.3.3, 5.1.3.-
   beta-D-galactose ⇌ alpha-D-galactose  (intracellular)
   Genes: MetaCyc_GJ7S_204_MONOMER

596. MNXR20373_i, EC 2.7.1.6
   H(+) + alpha-D-galactose 1-phosphate(2-) + ADP ⇌ ATP + alpha-D-galactose  (intracellular)

597. ATP:1,6-anhydro-N-acetylmuramate 6-phosphotransferase (MNXR726_i), EC 2.7.1.170
   H2O + 1,6-anhydro-N-acetyl-beta-muramate + ATP ⇌ H(+) + N-acetyl-beta-muramate 6-phosphate + ADP  (intracellular)
   Genes: MetaCyc_GJ7S_179_MONOMER
   KEGG R09640

598. MNXR21142_i
   H2O + acryloyl-CoA(4-) ⇌ H(+) + CoA + acrylate  (intracellular)

599. MNXR21143_i
   2 H2O + acryloyl-CoA(4-) ⇌ H(+) + CoA + 3-hydroxypropanoate  (intracellular)

600. MNXR26369_i, EC 6.3.2.10
   H(+) + UDP-N-acetylmuramoyl-L-alanyl-gamma-D-glutamyl-L-lysyl-D-alanyl-D-alanine(3-) + ADP + phosphate ⇌ ATP + D-alanyl-D-alanine + UDP-N-acetylmuramoyl-L-alanyl-D-gamma-glutamyl-L-lysine(3-)  (intracellular)
   Genes: MetaCyc_GJ7S_129_MONOMER

601. aryl-sulfate sulfohydrolase (MNXR59230_i), EC 3.1.6.1
   H(+) + phenol + sulfate ⇌ aryl sulfate + H2O  (intracellular)
   Genes: MetaCyc_GJ7S_83_MONOMER
   KEGG R01243

602. MNXR61838_i, EC 5.99.1.3
   ATP + double-stranded DNA ⇌ a negatively supercoiled DNA + ADP + phosphate  (intracellular)
   Genes: MetaCyc_GJ7S_5_MONOMER or MetaCyc_GJ7S_527_MONOMER

603. MNXR20040_i, EC 5.99.1.2
   a negatively supercoiled DNA ⇌ a relaxed DNA  (intracellular)
   Genes: MetaCyc_GJ7S_66_MONOMER or MetaCyc_GJ7S_1842_MONOMER or MetaCyc_GJ7S_1973_MONOMER

604. MNXR37313_i
   beta-D-glucose 1-phosphate(2-) ⇌ alpha-D-glucose 1-phosphate(2-)  (intracellular)

605. MNXR63885_i, EC 2.4.1.1
   phosphate + alpha-D-glucose ⇌ alpha-D-glucose 1-phosphate(2-) + alpha-D-glucose  (intracellular)
   Genes: MetaCyc_GJ7S_741_MONOMER

606. MNXR13851_i, EC 3.2.1.28
   beta-D-glucose + alpha-D-glucose ⇌ alpha,alpha-trehalose + H2O  (intracellular)
   Genes: MetaCyc_GJ7S_1336_MONOMER

607. MNXR39720_i, EC 3.2.1.20
   H2O + alpha-maltotriose ⇌ beta-maltose + alpha-D-glucose  (intracellular)

608. MNXR39730_i, EC 2.4.1.25
   beta-D-glucose + alpha-maltotetraose ⇌ alpha-maltotriose + beta-maltose  (intracellular)

609. MNXR39737_i, EC 2.4.1.1
   alpha-maltotriose + alpha-D-glucose 1-phosphate(2-) ⇌ alpha-maltotetraose + phosphate  (intracellular)
   Genes: MetaCyc_GJ7S_741_MONOMER

610. MNXR37145_i, EC 2.4.1.1
   alpha-maltotetraose + alpha-D-glucose 1-phosphate(2-) ⇌ glycogen + phosphate  (intracellular)
   Genes: MetaCyc_GJ7S_741_MONOMER

611. MNXR61973_i, EC 2.4.1.1
   limit dextrin + alpha-D-glucose 1-phosphate(2-) ⇌ glycogen + phosphate  (intracellular)
   Genes: MetaCyc_GJ7S_741_MONOMER

612. MNXR63884_i, EC 3.2.1.33
   H2O + limit dextrin ⇌ alpha-maltotetraose + a debranched limit dextrin  (intracellular)

613. MNXR37839_i, EC 2.4.1.1
   alpha-D-glucose 1-phosphate(2-) ⇌ a debranched limit dextrin + phosphate  (intracellular)
   Genes: MetaCyc_GJ7S_741_MONOMER

614. MNXR19762_i, EC 3.2.1.33
   beta-D-glucose + a debranched limit dextrin ⇌ a limit dextrin with short branches + H2O  (intracellular)

615. MNXR63669_i, EC 2.4.1.25
   limit dextrin ⇌ a limit dextrin with short branches  (intracellular)

616. MNXR37560_i, EC 2.4.1.1
   a linear malto-oligosaccharide + phosphate ⇌ a linear malto-oligosaccharide + alpha-D-glucose 1-phosphate(2-)  (intracellular)
   Genes: MetaCyc_GJ7S_741_MONOMER

617. 1,4-alpha-D-Glucan:orthophosphate alpha-D-glucosyltransferase (MNXR59286_i), EC 2.4.1.1
   linear maltodextrin + phosphate ⇌ linear maltodextrin + alpha-D-glucose 1-phosphate(2-)  (intracellular)
   Genes: MetaCyc_GJ7S_741_MONOMER
   KEGG R01821, R06050

618. MNXR37629_i, EC 2.4.1.1
   a long-linear glucan + phosphate ⇌ a long-linear glucan + alpha-D-glucose 1-phosphate(2-)  (intracellular)
   Genes: MetaCyc_GJ7S_741_MONOMER

619. D-Glucose-1-phosphate phosphohydrolase (MNXR33042_i), EC 3.1.3.10
   H2O + alpha-D-glucose 1-phosphate(2-) ⇌ D-glucopyranose + phosphate  (intracellular)
   KEGG R00304

620. MNXR61951_i, EC 2.4.1.-
   H(+) + dTDP + alpha-D-FucNAc4-(1->4)-beta-D-ManNAcA-(1->4)-D-GlcNAc-undecaprenyl diphosphate ⇌ beta-D-ManNAcA-(1->4)-alpha-D-GlcNAc-1-diphospho-ditrans,octacis-undecaprenol + dTDP-4-acetamido-4,6-dideoxy-D-galactose  (intracellular)

621. MNXR23223_i, EC 1.3.-.-
   2 H(+) + 24-methyldesmosterol ⇌ 24-epi-campesterol  (intracellular)

622. MNXR24216_i, EC 3.2.2.20
   3-methyladenine + a DNA containing a purinic site ⇌ a DNA with alkylated adenine + H2O  (intracellular)
   Genes: MetaCyc_GJ7S_384_MONOMER

623. MNXR62026_i, EC 2.1.2.9
   (6S)-5,6,7,8-tetrahydrofolate + N-formylmethionyl-tRNA(fMet) ⇌ 10-formyltetrahydrofolate(2-) + L-methionyl-tRNA(fMet)  (intracellular)
   Genes: MetaCyc_GJ7S_1970_MONOMER

624. MNXR49336_i, EC 5.2.1.8
   peptidylproline (ω = 180) ⇌ peptidylproline (ω = 0)  (intracellular)
   Genes: MetaCyc_GJ7S_628_MONOMER or MetaCyc_GJ7S_734_MONOMER or MetaCyc_GJ7S_1953_MONOMER

625. MNXR22022_i, EC 3.1.1.1
   H2O + benzyl-6-hydroxy-2-cyclohexene-on-oyl ⇌ H(+) + benzyl alcohol + 6-hydroxy-2-cyclohexen-one-carboxylate  (intracellular)
   Genes: MetaCyc_GJ7S_996_MONOMER or MetaCyc_GJ7S_1949_MONOMER

626. MNXR22021_i, EC 3.1.1.1
   H2O + salicyl-6-hydroxy-2-cyclohexene-on-oyl ⇌ H(+) + salicyl alcohol + 6-hydroxy-2-cyclohexen-one-carboxylate  (intracellular)
   Genes: MetaCyc_GJ7S_996_MONOMER or MetaCyc_GJ7S_1949_MONOMER

627. MNXR62209_i, EC 3.1.1.1
   H2O + methyl (-)-jasmonate ⇌ H(+) + methanol + jasmonate  (intracellular)
   Genes: MetaCyc_GJ7S_996_MONOMER or MetaCyc_GJ7S_1949_MONOMER

628. MNXR24752_i, EC 3.1.1.1
   H(+) + methanol + salicylate ⇌ methyl salicylate + H2O  (intracellular)
   Genes: MetaCyc_GJ7S_996_MONOMER or MetaCyc_GJ7S_1949_MONOMER

629. MNXR21002_i, EC 3.1.1.1
   H(+) + methanol + indole-3-acetate ⇌ methyl indole-3-acetate + H2O  (intracellular)
   Genes: MetaCyc_GJ7S_996_MONOMER or MetaCyc_GJ7S_1949_MONOMER

630. MNXR62226_i, EC 4.1.2.25
   glycolaldehyde + 2-amino-6-(hydroxymethyl)-7,8-dihydropteridin-4-ol ⇌ 7,8-dihydromonapterin  (intracellular)
   Genes: MetaCyc_GJ7S_1942_MONOMER

631. MNXR22956_i, EC 4.2.1.17
   a cis-2-enoyl-CoA + H2O ⇌ a (3R)-3-hydroxyacyl-CoA  (intracellular)
   Genes: MetaCyc_GJ7S_170_MONOMER

632. BIOMASS_REACTION
   glycine + L-tyrosine zwitterion + L-aspartate(1-) + L-lysinium(1+) + L-threonine zwitterion + L-isoleucine zwitterion + L-leucine zwitterion + L-valine zwitterion + L-argininium(1+) + L-asparagine zwitterion + glutamate(1-) + L-glutamine zwitterion + L-proline + L-histidine zwitterion + L-alanine zwitterion + L-serine + L-cysteine zwitterion + L-methionine zwitterion + L-phenylalanine + L-tryptophan zwitterion + AMP + GMP(3-) + CMP + UMP(2-) + dAMP + dGMP(2-) + dCMP(2-) + dTMP + glycogen + ATP → ADP + phosphate + biomass  (biomass)

633. MNXR62024_i, EC 1.3.8.-
   H(+) + isobutyryl-CoA + FAD ⇌ H(+) + FADH2 + methylacrylyl-CoA  (intracellular)

634. MNXR19827_i, EC 3.4.11.-, 3.4.11.2, 3.4.21.-
   polypeptide ⇌ 2 polypeptide  (intracellular)
   Genes: MetaCyc_GJ7S_343_MONOMER